One subsystem of The Consensus Genome-Scale Metabolic Model of Yeast (SandraCastilloPriego/CarveFungi), a genome-scale metabolic model of Saccharomyces cerevisiae S288C: 49 reactions.

1. 1D-myo-inositol 1,3,4,5,6-pentakisphosphate diffusion
   myo-inositol 1,3,4,5,6-pentakisphosphate [cytoplasm] ⇌ myo-inositol 1,3,4,5,6-pentakisphosphate [nucleus]
   MetaNetX MNXR125284

2. 2-oxoglutarate transport
   2-oxoglutarate [cytoplasm] ⇌ 2-oxoglutarate [nucleus]
   MetaNetX MNXR95663

3. acetate transport
   acetate [cytoplasm] ⇌ acetate [nucleus]
   MetaNetX MNXR95431

4. acetyl-CoA transport
   acetyl-CoA [cytoplasm] ⇌ acetyl-CoA [nucleus]
   MetaNetX MNXR95223

5. ADP transport
   ADP [cytoplasm] ⇌ ADP [nucleus]
   MetaNetX MNXR95484

6. AMP transport
   AMP [nucleus] ⇌ AMP [cytoplasm]
   MetaNetX MNXR95830

7. ATP diffusion
   ATP [cytoplasm] ⇌ ATP [nucleus]
   MetaNetX MNXR96140

8. bicarbonate transport
   bicarbonate [cytoplasm] ⇌ bicarbonate [nucleus]
   MetaNetX MNXR100484

9. CDP transport
   CDP [cytoplasm] ⇌ CDP [nucleus]
   MetaNetX MNXR96562

10. CO2 transport
   CO2 [nucleus] ⇌ CO2 [cytoplasm]
   MetaNetX MNXR96810

11. coenzyme A transport
   CoA [cytoplasm] ⇌ CoA [nucleus]
   MetaNetX MNXR96815

12. dADP transport
   dADP [cytoplasm] ⇌ dADP [nucleus]
   MetaNetX MNXR97082

13. dCDP transport
   dCDP [cytoplasm] ⇌ dCDP [nucleus]
   MetaNetX MNXR97182

14. deamino-NAD+ diffusion
   deamido-NAD(+) [cytoplasm] ⇌ deamido-NAD(+) [nucleus]
   MetaNetX MNXR97625

15. dGDP transport
   dGDP [cytoplasm] ⇌ dGDP [nucleus]
   MetaNetX MNXR97314

16. dUDP diffusion
   dUDP [cytoplasm] ⇌ dUDP [nucleus]
   MetaNetX MNXR97812

17. dUMP transport
   dUMP [cytoplasm] ⇌ dUMP [nucleus]
   MetaNetX MNXR97813

18. GDP transport
   GDP [cytoplasm] ⇌ GDP [nucleus]
   MetaNetX MNXR100096

19. H+ diffusion
   H+ [cytoplasm] ⇌ H+ [nucleus]
   MetaNetX MNXR100765

20. hydrogen peroxide transport
   hydrogen peroxide [cytoplasm] ⇌ hydrogen peroxide [nucleus]
   MetaNetX MNXR98640

21. inositol hexakisphosphate transport
   myo-inositol hexakisphosphate [cytoplasm] ⇌ myo-inositol hexakisphosphate [nucleus]
   MetaNetX MNXR101585

22. L-glutamate transport
   L-glutamate [cytoplasm] ⇌ L-glutamate [nucleus]
   MetaNetX MNXR100301

23. L-glutamine transport
   L-glutamine [cytoplasm] ⇌ L-glutamine [nucleus]
   MetaNetX MNXR100259

24. nicotinamide diffusion
   nicotinamide [cytoplasm] ⇌ nicotinamide [nucleus]
   MetaNetX MNXR101918

25. NMN transport
   NMN [cytoplasm] ⇌ NMN [nucleus]
   MetaNetX MNXR101972

26. UMP transport
   UMP [cytoplasm] ⇌ UMP [nucleus]
   MetaNetX MNXR105127

27. water diffusion
   H2O [cytoplasm] ⇌ H2O [nucleus]
   MetaNetX MNXR98641

28. 1-phosphatidyl-1D-myo-inositol 4,5-bisphosphate (1-16:0, 2-16:1) transport, nucleus-cytoplasm
   1-phosphatidyl-1D-myo-inositol 4,5-bisphosphate (1-16:0, 2-16:1) [nucleus] ⇌ 1-phosphatidyl-1D-myo-inositol 4,5-bisphosphate (1-16:0, 2-16:1) [cytoplasm]

29. 1-phosphatidyl-1D-myo-inositol 4,5-bisphosphate (1-16:1, 2-16:1) transport, nucleus-cytoplasm
   1-phosphatidyl-1D-myo-inositol 4,5-bisphosphate (1-16:1, 2-16:1) [nucleus] ⇌ 1-phosphatidyl-1D-myo-inositol 4,5-bisphosphate (1-16:1, 2-16:1) [cytoplasm]

30. 1-phosphatidyl-1D-myo-inositol 4,5-bisphosphate (1-18:0, 2-16:1) transport, nucleus-cytoplasm
   1-phosphatidyl-1D-myo-inositol 4,5-bisphosphate (1-18:0, 2-16:1) [nucleus] ⇌ 1-phosphatidyl-1D-myo-inositol 4,5-bisphosphate (1-18:0, 2-16:1) [cytoplasm]

31. 1-phosphatidyl-1D-myo-inositol 4,5-bisphosphate (1-18:1, 2-16:1) transport, nucleus-cytoplasm
   1-phosphatidyl-1D-myo-inositol 4,5-bisphosphate (1-18:1, 2-16:1) [nucleus] ⇌ 1-phosphatidyl-1D-myo-inositol 4,5-bisphosphate (1-18:1, 2-16:1) [cytoplasm]

32. 1-phosphatidyl-1D-myo-inositol 4,5-bisphosphate (1-16:0, 2-18:1) transport, nucleus-cytoplasm
   1-phosphatidyl-1D-myo-inositol 4,5-bisphosphate (1-16:0, 2-18:1) [nucleus] ⇌ 1-phosphatidyl-1D-myo-inositol 4,5-bisphosphate (1-16:0, 2-18:1) [cytoplasm]

33. 1-phosphatidyl-1D-myo-inositol 4,5-bisphosphate (1-16:1, 2-18:1) transport, nucleus-cytoplasm
   1-phosphatidyl-1D-myo-inositol 4,5-bisphosphate (1-16:1, 2-18:1) [nucleus] ⇌ 1-phosphatidyl-1D-myo-inositol 4,5-bisphosphate (1-16:1, 2-18:1) [cytoplasm]

34. 1-phosphatidyl-1D-myo-inositol 4,5-bisphosphate (1-18:0, 2-18:1) transport, nucleus-cytoplasm
   1-phosphatidyl-1D-myo-inositol 4,5-bisphosphate (1-18:0, 2-18:1) [nucleus] ⇌ 1-phosphatidyl-1D-myo-inositol 4,5-bisphosphate (1-18:0, 2-18:1) [cytoplasm]

35. 1-phosphatidyl-1D-myo-inositol 4,5-bisphosphate (1-18:1, 2-18:1) transport, nucleus-cytoplasm
   1-phosphatidyl-1D-myo-inositol 4,5-bisphosphate (1-18:1, 2-18:1) [nucleus] ⇌ 1-phosphatidyl-1D-myo-inositol 4,5-bisphosphate (1-18:1, 2-18:1) [cytoplasm]

36. diglyceride (1-16:0, 2-16:1) transport, nucleus-cytoplasm
   diglyceride (1-16:0, 2-16:1) [nucleus] ⇌ diglyceride (1-16:0, 2-16:1) [cytoplasm]

37. diglyceride (1-16:1, 2-16:1) transport, nucleus-cytoplasm
   diglyceride (1-16:1, 2-16:1) [nucleus] ⇌ diglyceride (1-16:1, 2-16:1) [cytoplasm]

38. diglyceride (1-18:0, 2-16:1) transport, nucleus-cytoplasm
   diglyceride (1-18:0, 2-16:1) [nucleus] ⇌ diglyceride (1-18:0, 2-16:1) [cytoplasm]

39. diglyceride (1-18:1, 2-16:1) transport, nucleus-cytoplasm
   diglyceride (1-18:1, 2-16:1) [nucleus] ⇌ diglyceride (1-18:1, 2-16:1) [cytoplasm]

40. diglyceride (1-16:0, 2-18:1) transport, nucleus-cytoplasm
   diglyceride (1-16:0, 2-18:1) [nucleus] ⇌ diglyceride (1-16:0, 2-18:1) [cytoplasm]

41. diglyceride (1-16:1, 2-18:1) transport, nucleus-cytoplasm
   diglyceride (1-16:1, 2-18:1) [nucleus] ⇌ diglyceride (1-16:1, 2-18:1) [cytoplasm]

42. diglyceride (1-18:0, 2-18:1) transport, nucleus-cytoplasm
   diglyceride (1-18:0, 2-18:1) [nucleus] ⇌ diglyceride (1-18:0, 2-18:1) [cytoplasm]

43. diglyceride (1-18:1, 2-18:1) transport, nucleus-cytoplasm
   diglyceride (1-18:1, 2-18:1) [nucleus] ⇌ diglyceride (1-18:1, 2-18:1) [cytoplasm]

44. ADP-ribose transport
   ADP-ribose [cytoplasm] ⇌ ADP-ribose [nucleus]
   MetaNetX MNXR95481
   Note: added after Gapfilling (PR #185); unknown transporter

45. UDP transport
   UDP [cytoplasm] ⇌ UDP [nucleus]
   MetaNetX MNXR105076
   Note: added after Gapfilling (PR #185); unknown transporter

46. TRX1 disulphide transport
   TRX1 disulphide [cytoplasm] ⇌ TRX1 disulphide [nucleus]
   MetaNetX MNXR104921
   Note: added after Gapfilling (PR #185); seed:rxn13406; unknown transporter

47. (R)-acetoin transport
   (R)-acetoin [cytoplasm] + H+ [cytoplasm] ⇌ H+ [nucleus] + (R)-acetoin [nucleus]
   MetaNetX MNXR95426
   Note: added after Gapfilling (PR #185); unknown transporter

48. S-adenosyl-L-methionine transport
   S-adenosyl-L-methionine [cytoplasm] ⇌ S-adenosyl-L-methionine [nucleus]
   MetaNetX MNXR95809
   Note: added after Gapfilling (PR #185); seed:rxn09784;unknown transporter

49. polyphosphate transport, c-n
   H+ [cytoplasm] + polyphosphate [cytoplasm] ⇌ H+ [nucleus] + polyphosphate [nucleus]
   Note: Volatile esters and polyphosphate curation (PR #337)

Subsystem: Transport [c, n]